One subsystem of SRR9219929.asm1 (Gibbons-Lab/2021_microbiome_course_data), a genome-scale metabolic model of an organism or community that the file does not name: 4 reactions and 3 genes.
The model file names no subsystems; reactions are grouped by the subsystem or pathway that their identifiers have in BiGG, VMH, KEGG or MetaCyc, so a group may be only a fragment of its pathway.

reaction | equation | compartment | EC | gene rule | PMID
Dihydrodipicolinate reductase (NADH) reversible | 2,3-Dihydrodipicolinate + H+ + NADH → NAD+ + 2,3,4,5-Tetrahydrodipicolinate | cytosol | 1.3.1.26 | k141_315_6 | -
L-2,3,4,5-tetrahydrodipicolinate N2-acetyltransferase | Acetyl-CoA + H2O + 2,3,4,5-Tetrahydrodipicolinate ⇌ CoA + N-Acetyl-L-2-amino-6-oxopimelate | cytosol | 2.3.1.-, 2.3.1.89 | - | -
E N-acetyl-L,L-diaminopimelate aminotransferase | L-Glutamate + N-Acetyl-L-2-amino-6-oxopimelate ⇌ 2-Oxoglutarate + N6-Acetyl-LL-2,6-diaminoheptanedioate | cytosol | 2.6.1.- | k141_285_11 | -
N-acetyl-L,L-diaminopimelate deacetylase | H2O + N6-Acetyl-LL-2,6-diaminoheptanedioate ⇌ LL-2,6-Diaminoheptanedioate + Acetate | cytosol | 3.5.1.47 | k141_23_20 | -

Genes: k141_285_11, k141_23_20, k141_315_6

Subsystem: Lysine biosynthesis